Valine, leucine, and isoleucine metabolism in an organism or community that the file does not name
Subsystem of lane122s000605_bin.3.p (franciscozorrilla/soil_auxo), a genome-scale metabolic model of an organism or community that the file does not name. It holds 19 reactions and 20 genes.
The model file names no subsystems; reactions are grouped by the subsystem or pathway that their identifiers have in BiGG, VMH, KEGG or MetaCyc, so a group may be only a fragment of its pathway.

1. Acetolactate synthase, EC 2.2.1.6
   H+ + 2 Pyruvate → (S)-2-Acetolactate + CO2  (cytosol)
   Genes: NODE_20_length_10122_cov_1_545943_1 or NODE_2149_length_609_cov_0_699248_1 or NODE_286_length_4521_cov_1_922817_5 or NODE_317_length_4330_cov_1_841053_4 or NODE_638_length_3081_cov_1_896804_1 or NODE_83_length_6890_cov_2_331719_3 or (NODE_20_length_10122_cov_1_545943_1 and NODE_83_length_6890_cov_2_331719_2) or (NODE_286_length_4521_cov_1_922817_5 and NODE_83_length_6890_cov_2_331719_2) or (NODE_638_length_3081_cov_1_896804_1 and NODE_83_length_6890_cov_2_331719_2) or (NODE_83_length_6890_cov_2_331719_2 and NODE_83_length_6890_cov_2_331719_3)

2. Ketol-acid reductoisomerase (2,3-dihydroxy-3-methylbutanoate), EC 1.1.1.383, 1.1.1.86
   (R)-2,3-Dihydroxy-3-methylbutanoate + NADP+ ⇌ (S)-2-Acetolactate + H+ + NADPH  (cytosol)

3. Acyl CoA dehydrogenase  isobutyryl CoA, EC 1.3.99.2
   2 Isobutyryl-CoA + O2 → 2 2-Methylprop-2-enoyl-CoA + 2 H2O  (cytosol)
   Genes: NODE_405_length_3917_cov_2_479167_4 or NODE_663_length_3005_cov_2_080601_2

4. Dihydroxy-acid dehydratase (2,3-dihydroxy-3-methylbutanoate), EC 4.2.1.9
   (R)-2,3-Dihydroxy-3-methylbutanoate → 3-Methyl-2-oxobutanoate + H2O  (cytosol)
   Genes: NODE_873_length_2482_cov_1_108524_1

5. 2-isopropylmalate synthase, EC 2.3.3.13
   3-Methyl-2-oxobutanoate + Acetyl-CoA + H2O → 3-Carboxy-3-hydroxy-4-methylpentanoate + CoA + H+  (cytosol)
   Genes: NODE_1108_length_2145_cov_2_280948_1

6. 2-isopropylmalate hydratase, EC 4.2.1.33
   2-Isopropylmaleate + H2O ⇌ 3-Carboxy-3-hydroxy-4-methylpentanoate  (cytosol)
   Genes: NODE_117_length_6187_cov_2_081833_3 or NODE_117_length_6187_cov_2_081833_4 or (NODE_117_length_6187_cov_2_081833_3 and NODE_117_length_6187_cov_2_081833_4)

7. Valine transaminase, EC 2.6.1.42, 2.6.1.6
   2-Oxoglutarate + L-Valine ⇌ 3-Methyl-2-oxobutanoate + L-Glutamate  (cytosol)
   Genes: NODE_1549_length_1680_cov_1_315658_1 or NODE_1888_length_1138_cov_1_373233_2 or NODE_799_length_2654_cov_1_312767_3

8. Isoleucine transaminase, EC 2.6.1.42
   2-Oxoglutarate + L-Isoleucine ⇌ (S)-3-Methyl-2-oxopentanoate + L-Glutamate  (cytosol)
   Genes: NODE_1549_length_1680_cov_1_315658_1 or NODE_1888_length_1138_cov_1_373233_2 or NODE_799_length_2654_cov_1_312767_3

9. Leucine transaminase, EC 2.6.1.42, 2.6.1.6, 2.6.1.67
   2-Oxoglutarate + L-Leucine ⇌ 4-Methyl-2-oxopentanoate + L-Glutamate  (cytosol)
   Genes: NODE_1549_length_1680_cov_1_315658_1 or NODE_799_length_2654_cov_1_312767_3

10. Leucine transaminase (irreversible), EC 2.6.1.42, 2.6.1.6, 2.6.1.67
   4-Methyl-2-oxopentanoate + L-Glutamate → 2-Oxoglutarate + L-Leucine  (cytosol)
   Genes: NODE_1549_length_1680_cov_1_315658_1 or NODE_1888_length_1138_cov_1_373233_2

11. 3-isopropylmalate dehydrogenase, EC 1.1.1.85
   3-Carboxy-2-hydroxy-4-methylpentanoate + NAD+ → 3-Carboxy-4-methyl-2-oxopentanoate + H+ + NADH  (cytosol)
   Genes: NODE_644_length_3059_cov_1_300469_1

12. 2-Oxo-4-methyl-3-carboxypentanoate decarboxylation, EC 1.1.1.85
   3-Carboxy-4-methyl-2-oxopentanoate + H+ → 4-Methyl-2-oxopentanoate + CO2  (cytosol)
   Genes: NODE_644_length_3059_cov_1_300469_1 (can also be spontaneous)

13. 3-isopropylmalate dehydratase, EC 4.2.1.33
   3-Carboxy-2-hydroxy-4-methylpentanoate ⇌ 2-Isopropylmaleate + H2O  (cytosol)
   Genes: NODE_117_length_6187_cov_2_081833_3 or NODE_117_length_6187_cov_2_081833_4 or (NODE_117_length_6187_cov_2_081833_3 and NODE_117_length_6187_cov_2_081833_4)

14. Methylmalonate semialdehyde dehydrogenase, EC 1.2.1.27
   2-Methyl-3-oxopropanoate + CoA + NAD+ → CO2 + NADH + Propanoyl-CoA  (cytosol)
   Genes: NODE_287_length_4515_cov_1_671023_3

15. L-threonine deaminase, EC 4.3.1.19
   L-Threonine → 2-Oxobutanoate + Ammonium  (cytosol)
   Genes: NODE_188_length_5261_cov_1_051698_5 or NODE_632_length_3107_cov_2_832343_1

16. 2-aceto-2-hydroxybutanoate synthase, EC 2.2.1.6
   2-Oxobutanoate + H+ + Pyruvate → (S)-2-Aceto-2-hydroxybutanoate + CO2  (cytosol)
   Genes: NODE_20_length_10122_cov_1_545943_1 or NODE_2149_length_609_cov_0_699248_1 or NODE_286_length_4521_cov_1_922817_5 or NODE_317_length_4330_cov_1_841053_4 or NODE_638_length_3081_cov_1_896804_1 or NODE_83_length_6890_cov_2_331719_3 or (NODE_20_length_10122_cov_1_545943_1 and NODE_83_length_6890_cov_2_331719_2) or (NODE_286_length_4521_cov_1_922817_5 and NODE_83_length_6890_cov_2_331719_2) or (NODE_638_length_3081_cov_1_896804_1 and NODE_83_length_6890_cov_2_331719_2) or (NODE_83_length_6890_cov_2_331719_2 and NODE_83_length_6890_cov_2_331719_3)

17. Ketol-acid reductoisomerase (2-Acetolactate), EC 1.1.1.86
   (S)-2-Aceto-2-hydroxybutanoate + H+ + NADPH ⇌ (R)-2,3-Dihydroxy-3-methylpentanoate + NADP+  (cytosol)

18. Dihydroxy-acid dehydratase (2,3-dihydroxy-3-methylpentanoate), EC 4.2.1.9
   (R)-2,3-Dihydroxy-3-methylpentanoate → (S)-3-Methyl-2-oxopentanoate + H2O  (cytosol)
   Genes: NODE_873_length_2482_cov_1_108524_1

19. Isoleucine biosynthesi step i
   2-Oxobutanoate + Hydroxy ethyl Thiamin diphosphate → (S)-2-Aceto-2-hydroxybutanoate + Thiamine diphosphate  (cytosol)
   Genes: NODE_2149_length_609_cov_0_699248_1 or NODE_317_length_4330_cov_1_841053_4